A KEGG organism pathway
Organism: Desulfitobacterium hafniense Y51 (Prokaryotes > Bacteria > Clostridia > Desulfitobacterium)
Derived from the reference map by orthology, which does not show that the pathway is active here.

Reactions
Androstenedione => Androsta-1,4-diene-3,17-dione. Androstenedione + Acceptor <=> Androsta-1,4-diene-3,17-dione + Reduced acceptor (R09884, EC 1.3.99.4). Catalysed by 3-oxosteroid 1-dehydrogenase: DSY0768.
3-[(3aS,4S,5R,7aS)-5-Hydroxy-7a-methyl-1-oxooctahydro-1H-inden-4-yl]-3-oxopropanoyl-CoA => Acetyl-CoA + (3aS,4S,5R,7aS)-5-Hydroxy-7a-methyl-1-oxooctahydro-1H-indene-4-carboxyl-CoA. 3-[(3aS,4S,5R,7aS)-5-Hydroxy-7a-methyl-1-oxooctahydro-1H-inden-4-yl]-3-oxopropanoyl-CoA + CoA <=> (3aS,4S,5R,7aS)-5-Hydroxy-7a-methyl-1-oxooctahydro-1H-indene-4-carboxyl-CoA + Acetyl-CoA (R13479, EC 2.3.1.16). Catalysed by acetyl-CoA acyltransferase: DSY3368.
9-Carboxy-6-methyl-3,7-dioxononanoyl-CoA => Acetyl-CoA + 7-Carboxy-4-methyl-5-oxoheptanoyl-CoA. 9-Carboxy-6-methyl-3,7-dioxononanoyl-CoA + CoA <=> 7-Carboxy-4-methyl-5-oxoheptanoyl-CoA + Acetyl-CoA (R13483, EC 2.3.1.16). Catalysed by acetyl-CoA acyltransferase: DSY3368.
3,24-Dioxocholest-4-en-26-oyl-CoA => Propanoyl-CoA + 3-Oxochol-4-en-24-oyl-CoA. 3,24-Dioxocholest-4-en-26-oyl-CoA + CoA <=> 3-Oxochol-4-en-24-oyl-CoA + Propanoyl-CoA (R13467, EC 2.3.1.16). Catalysed by acetyl-CoA acyltransferase: DSY3368.
3,22-Dioxochol-4-en-24-oyl-CoA => Acetyl-CoA + 3-Oxopregnene-20-carboxyl-CoA. 3,22-Dioxochol-4-en-24-oyl-CoA + CoA <=> 3-Oxopregnene-20-carboxyl-CoA + Acetyl-CoA (R13471, EC 2.3.1.16). Catalysed by acetyl-CoA acyltransferase: DSY3368.

Other genes on the map
DSY1422: putative fumarate reductase flavoprotein subunit

The pathway described above: Steroid degradation - Desulfitobacterium hafniense Y51
KEGG pathway dsy00984
Class: Metabolism > Xenobiotics biodegradation and metabolism
